1262775.0 (lanl/friendlyNets), a genome-scale metabolic model of Clostridium sp. CAG:138: subsystems with one or two reactions
The model file names no subsystems; reactions are grouped by the subsystem or pathway that their identifiers have in BiGG, VMH, KEGG or MetaCyc, so a group may be only a fragment of its pathway.

Benzoate degradation
1. (S)-3-Hydroxybutanoyl-CoA:NADP+ oxidoreductase, EC 1.1.1.157
   NADP + (S)-3-Hydroxybutyryl-CoA <-> NADPH + Acetoacetyl-CoA + H+  (cytosol)
   Genes: CDA51319.1

Taurine and hypotaurine metabolism
1. ATP:acetate phosphotransferase, EC 2.7.2.1, 2.7.2.15
   Acetate + ATP <-> Acetylphosphate + ADP  (cytosol)
   Genes: CDA51266.1

Folate biosynthesis
1. 2-Amino-4-hydroxy-6-(erythro-1,2,3-trihydroxypropyl) dihydropteridine triphosphate hydrolase, EC 3.5.4.16
   2,5-Diamino-6-(5'-triphosphoryl-3',4'-trihydroxy-2'-oxopentyl)- amino-4-oxopyrimidine -> 7,8-Dihydroneopterin 3'-triphosphate + H2O  (cytosol)
   Genes: CDA51774.1

Cyanoamino acid metabolism
1. (5-Glutamyl)-peptide:amino-acid 5-glutamyltransferase, EC 2.3.2.2
   L-3-Cyanoalanine + L-Glutamate <-> gamma-Glutamyl-beta-cyanoalanine + H2O  (cytosol)
   Genes: CDA51118.1

citrate lyase activation
1. ATP:3'-dephospho-CoA 5-triphosphoribosyltransferase, EC 2.4.2.52, 2.7.8.25
   ATP + Dephospho-CoA -> Adenine + 2'-(5''-triphosphoribosyl)-3'-dephospho-CoA  (cytosol)
   Genes: CDA51101.1

Riboflavin metabolism
1. ATP:riboflavin 5'-phosphotransferase, EC 2.7.1.26
   Riboflavin + ATP -> FMN + ADP + H+  (cytosol)
   Genes: CDA52390.1
2. ATP:FMN adenylyltransferase, EC 2.7.7.2
   ATP + FMN -> FAD + PPi  (cytosol)
   Genes: CDA52390.1

Carbon fixation in photosynthetic organisms
1. Sedoheptulose 1,7-bisphosphate D-glyceraldehyde-3-phosphate-lyase, EC 4.1.2.-, 4.1.2.13
   Sedoheptulose 1,7-bisphosphate <-> Glycerone-phosphate + D-Erythrose4-phosphate  (cytosol)
   Genes: CDA52941.1
2. D-Fructose 6-phosphate:D-glyceraldehyde-3-phosphate glycolaldehyde transferase, EC 2.2.1.1
   D-fructose-6-phosphate + Glyceraldehyde3-phosphate <-> D-Xylulose5-phosphate + D-Erythrose4-phosphate  (cytosol)
   Genes: CDA53239.1 or CDA53240.1 or CDA51755.1

Lipoic acid metabolism
1. ATP:lipoate adenylyltransferase, EC 2.7.7.63
   Lipoate + ATP -> Lipoyl-AMP + PPi  (cytosol)
   Genes: CDA52640.1
2. ATP:lipoate adenylyltransferase, EC 2.7.7.63
   (R)-Lipoic acid + ATP -> PPi + Lipoyl-AMP  (cytosol)
   Genes: CDA52640.1

C5-Branched dibasic acid metabolism
1. L-threo-3-Methylaspartate ammonia-lyase, EC 4.3.1.2
   L-threo-3-Methylaspartate <-> Mesaconate + NH3  (cytosol)
   Genes: CDA52703.1
2. L-threo-3-Methylaspartate carboxy-aminomethylmutase, EC 5.4.99.1
   L-threo-3-Methylaspartate <-> L-Glutamate  (cytosol)
   Genes: CDA52706.1 or CDA52715.1

Butanoate metabolism
1. Butanoyl-CoA:acetate CoA-transferase, EC 2.8.3.8
   Butyryl-CoA + Acetate <-> Butyrate + Acetyl-CoA  (cytosol)
   Genes: CDA53408.1 or CDA53409.1
2. Acetoacetate:CoA ligase (AMP-forming), EC 6.2.1.16
   ATP + CoA + Acetoacetate -> PPi + AMP + H+ + Acetoacetyl-CoA  (cytosol)
   Genes: CDA51473.1

fructoselysine and psicoselysine degradation
1. rxn11510, EC 2.7.1.-, 2.7.1.218
   fructoselysine + ATP -> Fructoselysine 6-phosphate + ADP  (cytosol)
   Genes: CDA52302.1

rubber biosynthesis
1. Farnesyl diphosphate:Isopentenyl diphosphate farnesyl cistransferase, EC 2.5.1.-
   Isopentenyldiphosphate + Farnesyldiphosphate -> trans,trans,cis-Geranylgeranyl diphosphate + PPi + H+  (cytosol)
   Genes: CDA52855.1

Tryptophan metabolism
1. L-tryptophan indole-lyase (deaminating; pyruvate-forming), EC 4.1.99.1
   L-Tryptophan + H2O -> indol + NH3 + Pyruvate  (cytosol)
   Genes: CDA51513.1
2. rxn02989
   2-Amino-3-carboxymuconate semialdehyde -> Quinolinate + H2O  (cytosol)

Glutathione metabolism
1. glutathione gamma-glutamylaminopeptidase, EC 2.3.2.2, 3.4.19.13
   GSH + H2O <-> L-Glutamate + Cys-Gly  (cytosol)
   Genes: CDA51118.1
2. L-cysteinylglycine dipeptidase, EC 3.4.11.1, 3.4.11.2, 3.4.11.23
   H2O + Cys-Gly <-> Glycine + L-Cysteine  (cytosol)
   Genes: CDA50933.1 or CDA51770.1

ATP biosynthesis
1. F(1)-ATPase, EC 3.6.3.14, 7.1.2.2
   ADP [cytosol] + Phosphate [cytosol] + 4 H+ [extracellular space] <-> H2O [cytosol] + ATP [cytosol] + 3 H+ [cytosol]
   Genes: CDA51851.1 or CDA51595.1 or CDA51852.1 or CDA51596.1 or (CDA51598.1 and (CDA51601.1 or CDA51859.1) and (CDA51858.1 or CDA51600.1) and CDA51602.1 and (CDA51857.1 or CDA51599.1 or CDA51856.1))

Tyrosine metabolism
1. 4-fumarylacetoacetate fumarylhydrolase, EC 3.7.1.2
   H+ + Fumarate + Acetoacetate <-> Fumarylacetoacetate + H2O  (cytosol)
   Genes: CDA52606.1

D-Alanine metabolism
1. alanine racemase, EC 5.1.1.1
   L-Alanine <-> D-Alanine  (cytosol)
   Genes: CDA50874.1
2. D-AlanineD-Alanine ligase (ADP-forming), EC 6.3.2.4
   ATP + 2 D-Alanine -> ADP + Phosphate + H+ + Ala-Ala  (cytosol)
   Genes: CDA50732.1

Synthesis and degradation of ketone bodies
1. succinyl-CoA:acetoacetate CoA-transferase, EC 2.8.3.5
   Succinyl-CoA + Acetoacetate <-> Succinate + Acetoacetyl-CoA  (cytosol)
   Genes: CDA53408.1 and CDA53409.1
2. acetyl-CoA:acetoacetyl-CoA C-acetyltransferase (thioester-hydrolysing, carboxymethyl-forming), EC 2.3.3.10, 4.1.3.5
   H2O + Acetyl-CoA + Acetoacetyl-CoA -> HMG-CoA + CoA + H+  (cytosol)

Thiamine metabolism
1. 1-Deoxy-D-xylulose-5-phosphate pyruvate-lyase (carboxylating), EC 2.2.1.7
   Pyruvate + H+ + Glyceraldehyde3-phosphate -> CO2 + 1-deoxy-D-xylulose5-phosphate  (cytosol)
   Genes: CDA51822.1
2. ATP:thiamine diphosphotransferase, EC 2.7.6.2
   ATP + Thiamin -> AMP + TPP + H+  (cytosol)

long-chain fatty acid activation
1. acyl-coenzyme A ligase, EC 6.2.1.3
   ATP + CoA + ocdca -> strcoa + PPi + AMP + H+  (cytosol)
   Genes: CDA51473.1
2. acyl-coenzyme A ligase, EC 6.2.1.3
   ATP + CoA + Myristic acid -> Myristoyl-CoA + PPi + AMP + H+  (cytosol)
   Genes: CDA51473.1

Pentose and glucuronate interconversions
1. L-Arabitol:NADP+ 1-oxidoreductase, EC 1.1.1.21
   L-Lyxitol + NADP <-> L-Arabinose + NADPH + H+  (cytosol)
   Genes: CDA53321.1

Lipopolysaccharide biosynthesis
1. (R)-3-Hydroxytetradecanoly-[acyl-carrier-protein]:UDP-N-acetyl-glucosamine 3-O-(3-hydroxytetradecanoyl)transferase, EC 2.3.1.129
   HMA + UDP-N-acetylglucosamine + H+ -> UDP-3-O-(beta-hydroxymyristoyl)-N-acetylglucosamine + ACP  (cytosol)
   Genes: CDA51272.1

9-decynoate biosynthesis
1. acyl-[acyl-carrier-protein] synthetase  (n-C10:0), EC 6.2.1.20
   Decanoate + ATP + ACP -> Decanoyl-ACP + PPi + AMP + H+  (cytosol)
   Genes: CDA51272.1

Propanoate metabolism
1. Acetoacetyl-CoA:acetate CoA-transferase, EC 2.8.3.-, 2.8.3.8
   Acetate + Acetoacetyl-CoA <-> Acetyl-CoA + Acetoacetate  (cytosol)
   Genes: CDA53408.1 or CDA53409.1

sedoheptulose bisphosphate bypass
1. ATP:Sedoheptulose 7-phosphate 1-phosphotransferase, EC 2.7.1.11
   ATP + Sedoheptulose7-phosphate -> ADP + H+ + Sedoheptulose 1,7-bisphosphate  (cytosol)
   Genes: CDA53211.1 or CDA51291.1

Vitamin B6 metabolism
1. O-Phospho-4-hydroxy-L-threonine:2-oxoglutarate aminotransferase, EC 2.6.1.52
   4-(Phosphonooxy)-threonine + 2-Oxoglutarate <-> 2-Oxo-3-hydroxy-4-phosphobutanoate + L-Glutamate  (cytosol)
   Genes: CDA53069.1

Phenylalanine metabolism
1. L-Phenylalanine:2-oxoglutarate aminotransferase, EC 2.6.1.1, 2.6.1.5, 2.6.1.57
   2-Oxoglutarate + L-Phenylalanine <-> Phenylpyruvate + L-Glutamate  (cytosol)
   Genes: CDA52991.1

Sphingolipid metabolism
1. Palmitoyl-CoA:L-serine C-palmitoyltransferase (decarboxylating), EC 2.3.1.50
   L-Serine + H+ + Palmitoyl-CoA -> 3-Dehydrosphinganine + CoA + CO2  (cytosol)
   Genes: CDA53199.1

pyruvate fermentation to acetate and lactate I
1. pyruvate:NAD+ 2-oxidoreductase (CoA-acetylating), EC 1.2.1.-, 1.2.1.M10, 1.2.4.1
   NAD + CoA + Pyruvate -> NADH + CO2 + Acetyl-CoA  (cytosol)
   Genes: CDA52034.1

S-methyl-5'-thioadenosine degradation III
1. S-methyl-5'-thioadenosine amidohydrolase, EC 3.5.4.31
   5-Methylthioadenosine + H2O + H+ -> 5'-Deoxy-5'-methylthioinosine + NH3  (cytosol)
   Genes: CDA50867.1 or CDA50867.1

methylerythritol phosphate pathway I
1. rxn43581_c0, EC 1.17.7.3
   1-Hydroxy-2-methyl-2-butenyl 4-diphosphate + Oxidized-flavodoxins + H2O <-> Reduced-flavodoxins + 2 H+ + 2-C-methyl-D-erythritol2-4-cyclodiphosphate  (cytosol)
   Genes: CDA52364.1

glycogen degradation I
1. maltodextrin phosphorylase, EC 2.4.1.1
   Phosphate + Maltotetraose -> Glucose-1-phosphate + Amylotriose  (cytosol)
   Genes: CDA53326.1

Nitrogen metabolism
1. carbamate hydro-lyase, EC 3.5.1.110, 4.2.1.104
   Carbamate + 2 H+ -> CO2 + NH3  (cytosol)
2. nitric-oxide:ferricytochrome-c oxidoreductase, EC 1.7.2.1
   Cytochrome c2+ + 2 H+ + Nitrite -> Cytochrome c3+ + NO + H2O  (cytosol)

Valine, leucine and isoleucine biosynthesis
1. 2-Oxo-4-methyl-3-carboxypentanoate decarboxylation
   2-isopropyl-3-oxosuccinate + H+ -> CO2 + 4MOP  (cytosol)

L-lysine degradation VII
1. RXN-8243
   H2O2 + 2-Oxo-6-aminocaproate -> 5-Aminopentanoate + H2O + CO2  (cytosol)

Fatty Acid Degradation
1. Acetyl-CoA:acetyl-CoA C-acetyltransferase, EC 2.3.1.9
   2 Acetyl-CoA -> CoA + Acetoacetyl-CoA  (cytosol)

poly(ribitol phosphate) wall teichoic acid biosynthesis I (B. subtilis)
1. UDP-N-acetyl-D-mannosamine:N-acetyl-beta-D-glucosaminyldiphosphoundecaprenol beta-1,4-N-acetylmannosaminyltransferase, EC 2.4.1.187
   UDP-N-acetyl-D-mannosamine + Undecaprenyl diphospho N-acetyl-glucosamine -> N-Acetyl-beta-D-mannosaminyl-1,4-N-acetyl-D- glucosaminyldiphosphoundecaprenol + UDP  (cytosol)

enterobacterial common antigen biosynthesis
1. UDP-N-acetyl-D-glucosamine:undecaprenyl-phosphate N-acetyl-D-glucosamine phosphotransferase, EC 2.7.8.33
   UDP-N-acetylglucosamine + Undecaprenylphosphate -> UMP + Undecaprenyl diphospho N-acetyl-glucosamine  (cytosol)

Glycerolipid metabolism
1. ATP:glycerol 3-phosphotransferase, EC 2.7.1.30
   ATP + Glycerol -> ADP + H+ + Glycerol-3-phosphate  (cytosol)

pyridoxal 5'-phosphate biosynthesis II
1. pyridoxal 5'-phosphate synthase (glutamine hydrolyzing), EC 4.3.3.6
   L-Glutamine + ribose-5-phosphate + Glyceraldehyde3-phosphate -> 3 H2O + Phosphate + Pyridoxal phosphate + L-Glutamate + H+  (cytosol)

biotin biosynthesis I
1. RXN-11478, EC 1.3.1.10
   Enoylglutaryl-ACP-methyl-esters + NADPH + H+ -> Glutaryl-ACP-methyl-esters + NADP  (cytosol)
2. rxn46124_c0
   NAD + Glutaryl-ACP-methyl-esters -> NADH + H+ + Enoylglutaryl-ACP-methyl-esters  (cytosol)

mixed acid fermentation
1. phosphate:oxaloacetate carboxy-lyase (phosphorylating), EC 4.1.1.31
   Phosphate + Oxaloacetate -> Phosphoenolpyruvate + H2CO3  (cytosol)

L-methionine biosynthesis I
1. rxn41492_c0
   Dehydroalanine -> 2-iminiopropanoate  (cytosol)
2. rxn44493_c0
   H2O + 2-iminiopropanoate -> NH3 + Pyruvate  (cytosol)

L-cysteine degradation II
1. rxn47875_c0
   L-Cysteine -> H+ + H2S + Dehydroalanine  (cytosol)

sulfide oxidation III (persulfide dioxygenase)
1. S-sulfanylglutathione:oxygen oxidoreductase
   S-Sulfanylglutathione + O2 -> (2S)-2-azaniumyl-5-{[(2R)-1-[(carboxylatomethyl)amino]-1-oxo-3-(sulfinatosulfanyl)propan-2-yl]amino}-5-oxopentanoate + H+  (cytosol)
2. rxn41401_c0
   H2O + (2S)-2-azaniumyl-5-{[(2R)-1-[(carboxylatomethyl)amino]-1-oxo-3-(sulfinatosulfanyl)propan-2-yl]amino}-5-oxopentanoate -> GSH + Sulfite  (cytosol)

sulfur oxidation II (Fe+3-dependent)
1. R08677, EC 1.13.11.18
   GSH + S -> S-Sulfanylglutathione  (cytosol)